Glycine, serine and threonine metabolism in Streptococcus agalactiae
Subsystem of 1311.983 (emmamglass/Bacterial_Pathogens_GENRE_Database), a genome-scale metabolic model of Streptococcus agalactiae. It holds 17 reactions and 21 genes.
The model file names no subsystems; reactions are grouped by the subsystem or pathway that their identifiers have in BiGG, VMH, KEGG or MetaCyc, so a group may be only a fragment of its pathway.
Identifiers like led:BBK82_43710 are KEGG genes, often of other species, which seem to stand in for this genome's matching genes.

1. S-Aminomethyldihydrolipoylprotein:(6S)-Tetrahydrofolate Aminomethyltransferase (Ammonia-Forming), EC 2.1.2.10
   Tetrahydrofolate + S-Aminomethyldihydrolipoylprotein <-> NH3 + 5-10-Methylenetetrahydrofolate + Dihydrolipolprotein  (cytosol)
   Genes: led:BBK82_43710

2. 5,10-Methylenetetrahydrofolate:glycine hydroxymethyltransferase, EC 2.1.2.1
   L-Serine + Tetrahydrofolate <-> H2O + Glycine + 5-10-Methylenetetrahydrofolate  (cytosol)
   Genes: sagm:BSA_11440

3. Rxn0-5234.M.Chlamyexp.L-Allo-Threonine, EC 4.1.2.48, 4.1.2.49, 4.1.2.5
   L-Allothreonine <-> Glycine + Acetaldehyde  (cytosol)
   Genes: sag:SAG1756

4. Threonine Aldolase, EC 4.1.2.5
   L-Threonine <-> Glycine + Acetaldehyde  (cytosol)
   Genes: sag:SAG1756

5. dihydrolipoylprotein:NAD+ oxidoreductase, EC 1.8.1.4
   NAD + Dihydrolipolprotein <-> Lipoylprotein + NADH + H+  (cytosol)
   Genes: sag:SAG0881 or ckn:Calkro_1927

6. R09800, EC 3.5.4.44
   Ectoine + H2O <-> (2S)-2-acetamido-4-aminobutanoate  (cytosol)
   Genes: vil:CFK37_11340 or gtn:GTNG_2272 or rel:REMIM1_PC00118

7. L-O-Phosphoserine phosphohydrolase, EC 3.1.3.3
   phosphoserine + H2O -> Phosphate + L-Serine  (cytosol)
   Genes: sag:SAG0625 or pdc:CDIF630_02014

8. L-Serine Ammonia-Lyase, EC 4.2.1.13, 4.3.1.17, 4.3.1.19
   L-Serine -> NH3 + Pyruvate  (cytosol)
   Genes: sagm:BSA_21580 or sag:SAG2145

9. 3Php Transaminase, EC 2.6.1.52
   2-Oxoglutarate + phosphoserine <-> 3-Phosphonooxypyruvate + L-Glutamate  (cytosol)
   Genes: sagm:BSA_16340

10. Phosphoglycerate Dehydrogenase, EC 1.1.1.95
   NAD + 3-Phosphoglycerate <-> NADH + H+ + 3-Phosphonooxypyruvate  (cytosol)
   Genes: sagm:BSA_16320

11. D-Glycerate Dehydrogenase, EC 1.1.1.26, 1.1.1.29, 1.1.1.81
   NAD + Glycerate <-> Hydroxypyruvate + NADH + H+  (cytosol)
   Genes: sags:SaSA20_1514

12. Homoserine Dehydrogenase, EC 1.1.1.3
   L-Homoserine + NAD <-> NADH + H+ + L-Aspartate4-semialdehyde  (cytosol)
   Genes: sagm:BSA_11890

13. Aspartate-Semialdehyde Dehydrogenase, EC 1.2.1.11
   NADPH + 4-Phospho-L-aspartate + H+ <-> NADP + Phosphate + L-Aspartate4-semialdehyde  (cytosol)
   Genes: sagm:BSA_11250 or kci:CKCE_0405

14. Homoserine Dehydrogenase, EC 1.1.1.3
   NADP + L-Homoserine <-> NADPH + H+ + L-Aspartate4-semialdehyde  (cytosol)
   Genes: sagm:BSA_11890

15. ATP:L-homoserine O-phosphotransferase, EC 2.7.1.39
   ATP + L-Homoserine -> ADP + H+ + O-Phospho-L-homoserine  (cytosol)
   Genes: sagl:GBS222_0950

16. O-Phospho-L-homoserine phospho-lyase (adding water), EC 4.2.3.1, 4.2.99.2
   O-Phospho-L-homoserine + H2O -> L-Threonine + Phosphate  (cytosol)
   Genes: sagm:BSA_880

17. Aspartate Kinase, EC 2.7.2.4
   ATP + L-Aspartate <-> ADP + 4-Phospho-L-aspartate  (cytosol)
   Genes: sag:SAG0339

Genes: led:BBK82_43710, sagm:BSA_11250, kci:CKCE_0405, sagm:BSA_880, sagm:BSA_21580, sag:SAG2145, sagm:BSA_11440, sag:SAG0881, ckn:Calkro_1927, vil:CFK37_11340, gtn:GTNG_2272, rel:REMIM1_PC00118, sag:SAG0625, pdc:CDIF630_02014, sag:SAG1756, sagm:BSA_16340, sags:SaSA20_1514, sagm:BSA_16320, sagm:BSA_11890, sagl:GBS222_0950, sag:SAG0339